208224.0 (lanl/friendlyNets): Reactions with no subsystem (part 1 of 3)
Organism: Enterobacter kobei
404 reactions and 288 genes.

1. FACOAL160(ISO) (rxn05250_c0), EC 6.2.1.3
   fa6 + ATP + CoA => AMP + fa6coa + PPi  (cytosol)
   Genes: fadD [WP_014884268.1]

2. isohexadecanoyl-glycerol-3-phosphate O-acyltransferase (rxn10210_c0), EC 2.3.1.15
   Glycerol-3-phosphate + fa6coa => 1-isohexadecanoyl-sn-glycerol 3-phosphate + CoA  (cytosol)
   Genes: WP_014882135.1

3. [Acyl-carrier-protein] acetyltransferase (rxn05457_c0)
   Myristoyl-ACP + CoA <=> Myristoyl-CoA + ACP  (cytosol)
   Genes: fabD [WP_014883378.1] or WP_023337896.1

4. myristoyl-CoA hydrolase (rxn08441_c0), EC 3.1.2.2
   H2O + Myristoyl-CoA => CoA + H+ + Myristic acid  (cytosol)
   Genes: tesB [WP_014882788.1]

5. Lysophospholipase L2 (2-acylglycerophosphoethanolamine, n-C14:0) (rxn08839_c0), EC 3.1.1.5
   2-Acyl-sn-glycero-3-phosphoethanolamine tetradecanoyl + H2O <=> Myristic acid + H+ + Glycerophosphoethanolamine  (cytosol)
   Genes: WP_014885638.1

6. Lysophospholipase L1 (2-acylglycerophosphoethanolamine, n-C16:1) (periplasm) (rxn08807_c0), EC 3.1.1.5
   1-Acyl-sn-glycero-3-phosphoethanolamine hexadec-9-enoyl + H2O <=> Glycerophosphoethanolamine + hexadecenoate + H+  (cytosol)
   Genes: WP_014885638.1

7. Lysophospholipase L2 (2-acylglycerophosphoethanolamine, n-C12:0) (rxn08838_c0), EC 3.1.1.5
   2-Acyl-sn-glycero-3-phosphoethanolamine dodecanoyl + H2O <=> H+ + Glycerophosphoethanolamine + ddca  (cytosol)
   Genes: WP_014885638.1

8. Lysophospholipase L1 (2-acylglycerophosphoethanolamine, n-C18:1) (periplasm) (rxn08809_c0), EC 3.1.1.5
   L-2-Lysophosphatidylethanolamine + H2O <=> H+ + Glycerophosphoethanolamine + octadecenoate  (cytosol)
   Genes: WP_014885638.1

9. Lysophospholipase L2 (2-acylglycerophosphoethanolamine, n-C16:0) (rxn08841_c0), EC 3.1.1.5
   2-Acyl-sn-glycero-3-phosphoethanolamine (n-C16:0) + H2O <=> Palmitate + H+ + Glycerophosphoethanolamine  (cytosol)
   Genes: WP_014885638.1

10. Lysophospholipase L1 (2-acylglycerophosphotidate, n-C16:0) (periplasm) (rxn08799_c0), EC 3.1.1.5
   1-hexadecanoyl-sn-glycerol 3-phosphate + H2O <=> 2 H+ + Glycerol-3-phosphate + Palmitate  (cytosol)
   Genes: WP_014885638.1

11. isopentadecanoyl-CDPdiacylglycerol:sn-glycerol-3-phosphate 3-phosphatidyltransferase (rxn10262_c0), EC 2.7.8.5
   Glycerol-3-phosphate + CDP-1,2-diisopentadecanoylglycerol <=> Diisopentadecanoylphosphatidylglycerophosphate + CMP  (cytosol)
   Genes: WP_023337474.1

12. isopentadecanoyl-Phosphatidylglycerophosphate phosphohydrolase (rxn10268_c0), EC 3.1.3.27
   H2O + Diisopentadecanoylphosphatidylglycerophosphate => Diisopentadecanoylphosphatidylglycerol + Phosphate + H+  (cytosol)
   Genes: WP_023337378.1

13. anteisopentadecanoyl-glycerol-3-phosphate O-acyltransferase (rxn10209_c0), EC 2.3.1.15
   fa4coa + Glycerol-3-phosphate => 1-anteisopentadecanoyl-sn-glycerol 3-phosphate + CoA  (cytosol)
   Genes: WP_014882135.1

14. isoheptadecanoyl-glycerol-3-phosphate O-acyltransferase (rxn10205_c0), EC 2.3.1.15
   fa11coa + Glycerol-3-phosphate => 1-isoheptadecanoyl-sn-glycerol 3-phosphate + CoA  (cytosol)
   Genes: WP_014882135.1

15. Lysophospholipase L2 (2-acylglycerophosphotidate, n-C12:0) (rxn08817_c0), EC 3.1.1.5
   2-dodecanoyl-sn-glycerol 3-phosphate + H2O <=> ddca + 2 H+ + Glycerol-3-phosphate  (cytosol)
   Genes: WP_014885638.1

16. Lysophospholipase L1 (2-acylglycerophosphotidate, n-C12:0) (periplasm) (rxn08796_c0), EC 3.1.1.5
   1-dodecanoyl-sn-glycerol 3-phosphate + H2O <=> H+ + Glycerol-3-phosphate + ddca  (cytosol)
   Genes: WP_014885638.1

17. Lysophospholipase L2 (2-acylglycerophosphotidate, n-C18:1) (rxn08823_c0), EC 3.1.1.5
   2-octadec-11-enoyl-sn-glycerol 3-phosphate + H2O <=> 2 H+ + Glycerol-3-phosphate + octadecenoate  (cytosol)
   Genes: WP_014885638.1

18. Lysophospholipase L1 (2-acylglycerophosphotidate, n-C18:1) (periplasm) (rxn08802_c0), EC 3.1.1.5
   1-octadec-11-enoyl-sn-glycerol 3-phosphate + H2O <=> 2 H+ + Glycerol-3-phosphate + octadecenoate  (cytosol)
   Genes: WP_014885638.1

19. anteisopentadecanoyl-CDPdiacylglycerol:sn-glycerol-3-phosphate 3-phosphatidyltransferase (rxn10263_c0), EC 2.7.8.5
   Glycerol-3-phosphate + CDP-1,2-dianteisopentadecanoylglycerol <=> Dianteisopentadecanoylphosphatidylglycerophosphate + CMP  (cytosol)
   Genes: WP_023337474.1

20. anteisopentadecanoyl-Phosphatidylglycerophosphate phosphohydrolase (rxn10269_c0), EC 3.1.3.27
   H2O + Dianteisopentadecanoylphosphatidylglycerophosphate => Dianteisopentadecanoylphosphatidylglycerol + Phosphate + H+  (cytosol)
   Genes: WP_023337378.1

21. glycerol-3-phosphate acyltransferase (C18:0) (rxn08551_c0), EC 2.3.1.15
   Octadecanoyl-ACP + H+ + Glycerol-3-phosphate => 1-octadecanoyl-sn-glycerol 3-phosphate + ACP  (cytosol)
   Genes: WP_014882135.1

22. stearyl-ACP:[acyl-carrier-protein] transferase (rxn05459_c0), EC 2.3.1.3
   Octodecanoyl-ACP + CoA + H+ <=> strcoa + ACP  (cytosol)
   Genes: fabD [WP_014883378.1] or WP_023337896.1

23. acyl-[acyl-carrier-protein] synthetase  (n-C16:1) (rxn08017_c0), EC 6.2.1.20
   ATP + ACP + hexadecenoate => Hexadecenoyl-ACP + PPi + AMP + 2 H+  (cytosol)
   Genes: acpP [WP_003857954.1] or aas [WP_023331223.1] or aas [WP_023331223.1]

24. glycerol-3-phosphate acyltransferase (C16:1) (rxn08550_c0), EC 2.3.1.15
   2 H+ + Glycerol-3-phosphate + Hexadecenoyl-ACP => 1-hexadec-9-enoyl-sn-glycerol 3-phosphate + ACP  (cytosol)
   Genes: WP_014882135.1

25. palmitate-[acyl-carrier-protein] ligase (rxn08016_c0), EC 6.2.1.20
   ATP + Palmitate + ACP => Palmitoyl-ACP + PPi + AMP + 2 H+  (cytosol)
   Genes: aas [WP_023331223.1] or aas [WP_023331223.1]

26. glycerol-3-phosphate acyltransferase (C16:0) (rxn08549_c0), EC 2.3.1.15
   2 H+ + Glycerol-3-phosphate + Palmitoyl-ACP => ACP + 1-hexadecanoyl-sn-glycerol 3-phosphate  (cytosol)
   Genes: acpP [WP_003857954.1] or WP_014882135.1

27. acyl-[acyl-carrier-protein] synthetase  (n-C8:0) (rxn08022_c0), EC 6.2.1.20, 6.2.1.47
   octanoate + ATP + ACP => Octanoyl-ACP + PPi + AMP + H+  (cytosol)
   Genes: aas [WP_023331223.1] or aas [WP_023331223.1]

28. laurate-[acyl-carrier-protein] ligase (rxn08020_c0), EC 6.2.1.20
   ATP + ddca + ACP => PPi + AMP + H+ + Dodecanoyl-ACP  (cytosol)
   Genes: aas [WP_023331223.1] or acpP [WP_003857954.1] or aas [WP_023331223.1]

29. glycerol-3-phosphate acyltransferase (C12:0) (rxn08546_c0), EC 2.3.1.15
   Glycerol-3-phosphate + Dodecanoyl-ACP => ACP + 1-dodecanoyl-sn-glycerol 3-phosphate  (cytosol)
   Genes: WP_014882135.1 or acpP [WP_003857954.1]

30. acyl-[acyl-carrier-protein] synthetase  (n-C14:1) (rxn08015_c0), EC 6.2.1.20
   ATP + ACP + tetradecenoate => PPi + AMP + 2 H+ + Tetradecenoyl-ACP  (cytosol)
   Genes: acpP [WP_003857954.1]

31. glycerol-3-phosphate acyltransferase (C14:1) (rxn08548_c0), EC 2.3.1.15
   Tetradecenoyl-ACP + 2 H+ + Glycerol-3-phosphate => ACP + 1-tetradec-7-enoyl-sn-glycerol 3-phosphate  (cytosol)
   Genes: acpP [WP_003857954.1] or WP_014882135.1

32. biomass (bio1)
   0.0250106 core oligosaccharide lipid A + 0.0311453 Stearoylcardiolipin (B. subtilis) + 0.00280616 Calomide + 0.00280616 Tetrahydrofolate + 0.00280616 Ubiquinone-8 + 0.00280616 Heme + 0.00280616 Fe2+ + 0.0250106 Peptidoglycan polymer (n subunits) + 0.00280616 Menaquinone 8 + 0.00280616 Riboflavin + 0.00280616 NAD + 0.00280616 Siroheme + 40.1102 ATP + 0.219088 L-Glutamate + 0.0908319 UTP + 0.00280616 FMN + 0.00280616 Spermidine + 0.00280616 CoA + 0.0311453 phosphatidylethanolamine dioctadecanoyl + 0.0311453 Phosphatidylglycerol dioctadecanoyl + 0.00280616 Sulfate + 0.427934 L-Alanine + DNA replication + 0.00280616 Mn2+ + 0.00280616 Zn2+ + 0.211073 L-Threonine + 0.00280616 10-Formyltetrahydrofolate + 0.00280616 Pyridoxal phosphate + 0.00280616 BIOT + 0.00280616 ACP + 0.246697 L-Arginine + 0.00280616 S-Adenosyl-L-methionine + 0.0157642 TTP + Protein biosynthesis + 0.135407 GTP + 0.375389 L-Leucine + 0.00280616 GSH + 0.00280616 Co2+ + 0.00280616 Cu2+ + 0.200831 L-Aspartate + 0.184355 L-Proline + 0.0841036 CTP + 0.00280616 2-Demethylmenaquinone 8 + 0.241799 L-Isoleucine + 0.219088 L-Glutamine + 0.00280616 NADP + 0.00280616 5-Methyltetrahydrofolate + 0.00280616 Ca2+ + 0.50987 Glycine + 0.154519 L-Phenylalanine + RNA transcription + 0.00280616 Putrescine + 0.0162769 dCTP + 0.200831 L-Asparagine + 0.127801 L-Methionine + 0.00280616 UDP-N-acetylglucosamine + 0.0157642 dATP + 0.00280616 Cl- + 0.352233 L-Valine + 0.0250106 Bactoprenyl diphosphate + 0.120677 L-Tyrosine + 0.0472019 L-Tryptophan + 0.0162769 dGTP + 0.00280616 fe3 + 0.0761465 L-Cysteine + 0.00280616 TPP + 0.0792636 L-Histidine + 35.5403 H2O + 0.00280616 FAD + 0.179456 L-Serine + 0.00280616 K+ + 0.285438 L-Lysine + 0.00280616 Mg => Biomass + 0.00280616 Dimethylbenzimidazole + 0.00280616 apo-ACP + 40 ADP + 40 H+ + 0.4846 PPi + 39.9972 Phosphate + 0.0250106 Peptidoglycan polymer (n-1 subunits) + 0.00280616 Cobinamide  (cytosol)

33. Peptidoglycan subunit synthesis (rxn10199_c0)
   Peptidoglycan polymer (n-1 subunits) + Undecaprenyl-diphospho-N-acetylmuramoyl--N-acetylglucosamine-L-ala-D-glu-meso-2-6-diaminopimeloyl-D-ala-D-ala <=> Bactoprenyl diphosphate + Peptidoglycan polymer (n subunits)  (cytosol)
   Genes: mrcA [WP_014885532.1] or mrcB [WP_014882607.1]

34. Lysophospholipase L1 (2-acylglycerophosphotidate, n-C14:1) (periplasm) (rxn08798_c0), EC 3.1.1.5
   1-tetradec-7-enoyl-sn-glycerol 3-phosphate + H2O => 2 H+ + Glycerol-3-phosphate + tetradecenoate  (cytosol)
   Genes: WP_014885638.1

35. Phosphatidylglycerol synthase (n-C16:0) (rxn09111_c0), EC 2.7.8.5
   CDP-1,2-dihexadecanoylglycerol + Glycerol-3-phosphate <=> Phosphatidylglycerophosphate dihexadecanoyl + CMP  (cytosol)
   Genes: WP_023337474.1

36. phosphatidylglycerol phosphate phosphatase (n-C16:0) (rxn09104_c0), EC 3.1.3.27
   H2O + Phosphatidylglycerophosphate dihexadecanoyl => Phosphate + H+ + Phosphatidylglycerol dihexadecanoyl  (cytosol)
   Genes: WP_023337378.1

37. apolipoprotein N-acyltransferase (phosphatidylglycerol, periplasm) (rxn08120_c0)
   Phosphatidylglycerol dihexadecanoyl + applipoprotein <=> 2-Acyl-sn-glycero-3-phosphoglycerol hexadecanoyl + H+ + Lipoprotein  (cytosol)
   Genes: WP_014883005.1

38. apolipoprotein N-acyltransferase (phosphatidylethanolamine, periplasm) (rxn08119_c0)
   applipoprotein + phosphatidylethanolamine dihexadecanoyl <=> Lipoprotein + H+ + 2-Acyl-sn-glycero-3-phosphoethanolamine (n-C16:0)  (cytosol)
   Genes: WP_014883005.1

39. 2-acyl-glycerophospho-ethanolamine acyltransferase (n-C16:0) (rxn07949_c0), EC 2.3.1.40
   ATP + Palmitate + 2-Acyl-sn-glycero-3-phosphoethanolamine (n-C16:0) => PPi + AMP + H+ + phosphatidylethanolamine dihexadecanoyl  (cytosol)
   Genes: aas [WP_023331223.1] or aas [WP_023331223.1]

40. 2-acyl-glycerophospho-glycerol acyltransferase (n-C16:0) (rxn07963_c0), EC 2.3.1.40
   ATP + Palmitate + 2-Acyl-sn-glycero-3-phosphoglycerol hexadecanoyl => PPi + AMP + H+ + Phosphatidylglycerol dihexadecanoyl  (cytosol)
   Genes: aas [WP_023331223.1] or aas [WP_023331223.1]

41. Lysophospholipase L2 (2-acylglycerophosphoglycerol, n-C16:0) (rxn08848_c0), EC 3.1.1.5
   H2O + 2-Acyl-sn-glycero-3-phosphoglycerol hexadecanoyl <=> H+ + Palmitate + Glycerophosphoglycerol  (cytosol)
   Genes: WP_014885638.1

42. Lysophospholipase L2 (2-acylglycerophosphotidate, n-C16:0) (rxn08820_c0), EC 3.1.1.5
   2-hexadecanoyl-sn-glycerol 3-phosphate + H2O <=> 2 H+ + Glycerol-3-phosphate + Palmitate  (cytosol)
   Genes: WP_014885638.1

43. Phosphatidylglycerol synthase (n-C18:1) (rxn09114_c0), EC 2.7.8.5
   Glycerol-3-phosphate + CDP-1,2-dioctadec-11-enoylglycerol <=> Phosphatidylglycerophosphate dioctadec-11-enoyl + CMP  (cytosol)
   Genes: WP_023337474.1

44. phosphatidylglycerol phosphate phosphatase (n-C18:1) (rxn09107_c0), EC 3.1.3.27
   H2O + Phosphatidylglycerophosphate dioctadec-11-enoyl => Phosphate + H+ + Phosphatidylglycerol dioctadec-11-enoyl  (cytosol)
   Genes: WP_023337378.1

45. Lysophospholipase L2 (2-acylglycerophosphotidate, n-C18:0) (rxn08822_c0), EC 3.1.1.5
   2-octadecanoyl-sn-glycerol 3-phosphate + H2O <=> 2 H+ + Glycerol-3-phosphate + ocdca  (cytosol)
   Genes: WP_014885638.1

46. isopentadecanoyl-glycerol-3-phosphate O-acyltransferase (rxn10208_c0), EC 2.3.1.15
   fa3coa + Glycerol-3-phosphate => 1-isopentadecanoyl-sn-glycerol 3-phosphate + CoA  (cytosol)
   Genes: WP_014882135.1

47. Lysophospholipase L1 (2-acylglycerophosphotidate, n-C18:0) (periplasm) (rxn08801_c0), EC 3.1.1.5
   H2O + 1-octadecanoyl-sn-glycerol 3-phosphate <=> H+ + Glycerol-3-phosphate + ocdca  (cytosol)
   Genes: WP_014885638.1

48. isohexadecanoyl-CDPdiacylglycerol:sn-glycerol-3-phosphate 3-phosphatidyltransferase (rxn10264_c0), EC 2.7.8.5
   Glycerol-3-phosphate + CDP-1,2-diisohexadecanoylglycerol <=> CMP + Diisohexadecanoylphosphatidylglycerophosphate  (cytosol)
   Genes: WP_023337474.1

49. isohexadecanoyl-Phosphatidylglycerophosphate phosphohydrolase (rxn10270_c0), EC 3.1.3.27
   Diisohexadecanoylphosphatidylglycerophosphate + H2O => Diisohexadecanoylphosphatidylglycerol + Phosphate + H+  (cytosol)
   Genes: WP_023337378.1

50. Lysophospholipase L2 (2-acylglycerophosphotidate, n-C16:1) (rxn08821_c0), EC 3.1.1.5
   2-hexadec-9-enoyl-sn-glycerol 3-phosphate + H2O <=> 2 H+ + Glycerol-3-phosphate + hexadecenoate  (cytosol)
   Genes: WP_014885638.1

51. glycerol-3-phosphate dehydrogenase (menaquinone-8) (rxn08557_c0), EC 1.1.99.5
   Glycerol-3-phosphate + Menaquinone 8 => Glycerone-phosphate + Menaquinol 8  (cytosol)
   Genes: glpD [WP_014885553.1] or (WP_014884614.1 and WP_014884615.1)

52. fumarate reductase (rxn08527_c0), EC 1.3.99.1
   Fumarate + Menaquinol 8 <=> Succinate + Menaquinone 8  (cytosol)
   Genes: frdD [WP_000609653.1] and sdhD [WP_008501088.1] and sdhC [WP_020684965.1] and frdC [WP_014882213.1]

53. protoporphyrinogen oxidase (anaerobic) (rxn09180_c0), EC 1.3.3.4
   ProtoporphyrinogenIX + 3 Fumarate <=> Protoporphyrin + 3 Succinate  (cytosol)
   Genes: hemG [WP_014885610.1]

54. fumarate reductase (rxn08528_c0), EC 1.3.99.1
   Fumarate + 2-Demethylmenaquinol 8 <=> Succinate + 2-Demethylmenaquinone 8  (cytosol)
   Genes: frdD [WP_000609653.1] and sdhD [WP_008501088.1] and sdhC [WP_020684965.1] and frdC [WP_014882213.1]

55. O-Succinyl-L-homoserine succinate-lyase (adding cysteine) (rxn01816_c0), EC 2.5.1.48
   Succinate + H+ + Cystathionine <=> L-Cysteine + O-Succinyl-L-homoserine  (cytosol)
   Genes: WP_014885697.1

56. Gly-Cys aminopeptidase (rxn12844_c0), EC 3.4.11.2
   Gly-Cys + H2O <=> Glycine + L-Cysteine  (cytosol)
   Genes: WP_023337592.1 or pepA [WP_014885403.1] or WP_014882202.1 or WP_023336973.1 or WP_014882202.1 or WP_023336973.1 or WP_014884824.1 or WP_014883236.1 or map [WP_014882626.1]

57. aminopeptidase (rxn12637_c0), EC 3.4.13.18
   gly-asp-L + H2O <=> L-Aspartate + Glycine  (cytosol)
   Genes: WP_023337592.1 or pepA [WP_014885403.1] or WP_014882202.1 or WP_023336973.1 or WP_014882202.1 or WP_023336973.1 or WP_014884824.1 or WP_014883236.1 or map [WP_014882626.1]

58. Gly-Phe aminopeptidase (rxn12846_c0), EC 3.4.11.2
   Gly-Phe + H2O <=> L-Phenylalanine + Glycine  (cytosol)
   Genes: WP_023337592.1 or pepA [WP_014885403.1] or WP_014882202.1 or WP_023336973.1 or WP_014882202.1 or WP_023336973.1 or WP_014884824.1 or WP_014883236.1 or map [WP_014882626.1]

59. aminopeptidase (rxn12641_c0), EC 3.4.13.18
   L-alanylglycine + H2O <=> L-Alanine + Glycine  (cytosol)
   Genes: WP_023337592.1 or pepA [WP_014885403.1] or WP_014882202.1 or WP_023336973.1 or WP_014882202.1 or WP_023336973.1 or WP_014884824.1 or WP_014883236.1 or map [WP_014882626.1]

60. Gly-Try aminopeptidase (rxn12847_c0), EC 3.4.11.2
   Gly-Tyr + H2O <=> L-Tyrosine + Glycine  (cytosol)
   Genes: WP_023337592.1 or pepA [WP_014885403.1] or WP_014882202.1 or WP_023336973.1 or WP_014882202.1 or WP_023336973.1 or WP_014884824.1 or WP_014883236.1 or map [WP_014882626.1]

61. aminopeptidase (rxn12646_c0), EC 3.4.13.18
   Gly-Gln + H2O <=> Glycine + L-Glutamine  (cytosol)
   Genes: WP_023337592.1 or pepA [WP_014885403.1] or WP_014882202.1 or WP_023336973.1 or WP_014882202.1 or WP_023336973.1 or WP_014884824.1 or WP_014883236.1 or map [WP_014882626.1]

62. methionyl aminopeptidase (rxn12634_c0)
   gly-glu-L + H2O <=> L-Glutamate + Glycine  (cytosol)
   Genes: WP_023337592.1 or pepA [WP_014885403.1] or WP_014882202.1 or WP_023336973.1 or WP_014882202.1 or WP_023336973.1 or WP_014884824.1 or WP_014883236.1 or map [WP_014882626.1]

63. 10-Formyltetrahydrofolate:L-glutamate ligase (ADP-forming) (rxn01210_c0), EC 6.3.2.12, 6.3.2.17
   10-Formyltetrahydrofolate + ATP + L-Glutamate => 10-Formyl-THF-L-glutamate + ADP + Phosphate + H+  (cytosol)
   Genes: folC [WP_014884666.1] and folC [WP_014884666.1]

64. methionyl aminopeptidase (rxn12640_c0)
   ala-L-glu-L + H2O <=> L-Glutamate + L-Alanine  (cytosol)
   Genes: WP_023337592.1 or pepA [WP_014885403.1] or WP_014882202.1 or WP_023336973.1 or WP_014882202.1 or WP_023336973.1 or WP_014884824.1 or WP_014883236.1 or map [WP_014882626.1]

65. gamma-glutamyltranspeptidase family protein (rxn02792_c0), EC 2.3.2.2
   L-Glutamate + H+ + L-3-Cyanoalanine => gamma-Glutamyl-3-aminopropiononitrile + H2O + CO2  (cytosol)
   Genes: WP_014882668.1 or WP_023331796.1 or WP_023337061.1

66. methionyl aminopeptidase (rxn12644_c0)
   ala-L-Thr-L + H2O <=> L-Alanine + L-Threonine  (cytosol)
   Genes: WP_023337592.1 or pepA [WP_014885403.1] or WP_014882202.1 or WP_023336973.1 or WP_014882202.1 or WP_023336973.1 or WP_014884824.1 or WP_014883236.1 or map [WP_014882626.1]

67. aminopeptidase (rxn12639_c0), EC 3.4.13.18
   Ala-Gln + H2O <=> L-Alanine + L-Glutamine  (cytosol)
   Genes: WP_023337592.1 or pepA [WP_014885403.1] or WP_014882202.1 or WP_023336973.1 or WP_014882202.1 or WP_023336973.1 or WP_014884824.1 or WP_014883236.1 or map [WP_014882626.1]

68. aminopeptidase (rxn12633_c0), EC 3.4.13.18
   ala-L-asp-L + H2O <=> L-Alanine + L-Aspartate  (cytosol)
   Genes: WP_023337592.1 or pepA [WP_014885403.1] or WP_014882202.1 or WP_023336973.1 or WP_014882202.1 or WP_023336973.1 or WP_014884824.1 or WP_014883236.1 or map [WP_014882626.1]

69. aminopeptidase (rxn12642_c0), EC 3.4.13.18
   Ala-His + H2O <=> L-Alanine + L-Histidine  (cytosol)
   Genes: WP_023337592.1 or pepA [WP_014885403.1] or WP_014882202.1 or WP_023336973.1 or WP_014882202.1 or WP_023336973.1 or WP_014884824.1 or WP_014883236.1 or map [WP_014882626.1]

70. methionyl aminopeptidase (rxn12636_c0)
   met-L-ala-L + H2O + H+ <=> L-Alanine + L-Methionine  (cytosol)
   Genes: WP_023337592.1 or pepA [WP_014885403.1] or WP_014882202.1 or WP_023336973.1 or WP_014882202.1 or WP_023336973.1 or WP_014884824.1 or WP_014883236.1 or map [WP_014882626.1]

71. L-methionine-S-oxide reductase (rxn08918_c0), EC 1.8.4.5
   L-Methionine Sulfoxide + trdrd <=> H2O + L-Methionine + trdox  (cytosol)
   Genes: WP_045307499.1

72. L-methionine:thioredoxin-disulfide S-oxidoreductase [L-methionine (R)-S-oxide-forming] (rxn07439_c0), EC 1.8.4.14
   H2O + L-Methionine + trdox <=> L-Methionine (R)-S-oxide + trdrd  (cytosol)
   Genes: WP_023337424.1

73. O3-acetyl-L-serine:thiosulfate 2-amino-2-carboxyethyltransferase (reducing, L-cysteine-forming) (rxn05733_c0), EC 2.5.1.47, 2.5.1.49
   H2S2O3 + O-Acetyl-L-serine + trdrd => Acetate + Sulfite + H+ + L-Cysteine + trdox  (cytosol)
   Genes: cysK [WP_014884739.1]

74. citrate oxaloacetate-lyase (forming acetate from the pro-S carboxymethyl group of citrate) (rxn00265_c0), EC 4.1.3.6
   Citrate <=> Acetate + Oxaloacetate  (cytosol)
   Genes: citE [WP_014885206.1] or WP_023331286.1 or WP_023337764.1

75. phosphoadenylyl-sulfate reductase (glutaredoxin) (rxn09069_c0), EC 1.8.4.8
   3-phosphoadenylylsulfate + glutaredoxin (reduced) <=> Adenosine 3-5-bisphosphate + H+ + Sulfite + glutaredoxin (oxidized)  (cytosol)
   Genes: grxC [WP_014882008.1] or LCD42_RS07000 [WP_014883149.1]

76. Adenosine 3',5'-bisphosphate 3'-phosphohydrolase (rxn00137_c0), EC 3.1.3.7
   Adenosine 3-5-bisphosphate + H2O => Phosphate + AMP  (cytosol)
   Genes: WP_038421314.1

77. ribonucleoside-diphosphate reductase (ADP) (glutaredoxin) (rxn09231_c0)
   glutaredoxin (reduced) + ADP <=> dADP + glutaredoxin (oxidized) + H2O  (cytosol)
   Genes: LCD42_RS07000 [WP_014883149.1]

78. guanylate kinase (GMP:dATP) (rxn09562_c0)
   H+ + dATP + GMP <=> GDP + dADP  (cytosol)
   Genes: gmk [WP_014881977.1]

79. ribonucleoside-diphosphate reductase (CDP) (glutaredoxin) (rxn09233_c0)
   CDP + glutaredoxin (reduced) <=> H2O + dCDP + glutaredoxin (oxidized)  (cytosol)
   Genes: LCD42_RS07000 [WP_014883149.1]

80. ribonucleoside-diphosphate reductase (UDP) (glutaredoxin) (rxn09234_c0)
   UDP + glutaredoxin (reduced) <=> H2O + dUDP + glutaredoxin (oxidized)  (cytosol)
   Genes: grxC [WP_014882008.1] or LCD42_RS07000 [WP_014883149.1]

81. ribonucleoside-diphosphate reductase (GDP) (glutaredoxin) (rxn09232_c0)
   GDP + glutaredoxin (reduced) <=> H2O + dGDP + glutaredoxin (oxidized)  (cytosol)
   Genes: grxC [WP_014882008.1]

82. peptide-methionine:thioredoxin-disulfide S-oxidoreductase (rxn07438_c0), EC 1.8.4.12
   Peptide-L-methionine + H2O + trdox <=> Peptide-L-methionine (R)-S-oxide + trdrd  (cytosol)
   Genes: WP_004099035.1 or WP_014883446.1

83. AMP,sulfite:thioredoxin-disulfide oxidoreductase(adenosine-5'-phosphosulfate-forming) (rxn05256_c0), EC 1.8.4.10
   APS + trdrd => AMP + H+ + Sulfite + trdox  (cytosol)
   Genes: WP_023337698.1

84. hydrogen peroxide reductase (thioredoxin) (rxn09296_c0), EC 1.11.1.-
   H2O2 + trdrd => 2 H2O + trdox  (cytosol)
   Genes: bcp [WP_014884768.1]

85. aminopeptidase (rxn12635_c0), EC 3.4.13.18
   Gly-Met + H2O <=> Glycine + L-Methionine  (cytosol)
   Genes: WP_023337592.1 or pepA [WP_014885403.1] or WP_014882202.1 or WP_023336973.1 or WP_014882202.1 or WP_023336973.1 or WP_014884824.1 or WP_014883236.1 or map [WP_014882626.1]

86. Gly-Leu aminopeptidase (rxn12845_c0), EC 3.4.11.2
   Gly-Leu + H2O <=> Glycine + L-Leucine  (cytosol)
   Genes: WP_023337592.1 or pepA [WP_014885403.1] or WP_014882202.1 or WP_023336973.1 or WP_014882202.1 or WP_023336973.1 or WP_014884824.1 or WP_014883236.1 or map [WP_014882626.1]

87. methionyl aminopeptidase (rxn12645_c0)
   gly-asn-L + H2O <=> Glycine + L-Asparagine  (cytosol)
   Genes: WP_023337592.1 or pepA [WP_014885403.1] or WP_014882202.1 or WP_023336973.1 or WP_014882202.1 or WP_023336973.1 or WP_014884824.1 or WP_014883236.1 or map [WP_014882626.1]

88. quinone reductase (rxn08976_c0), EC 1.6.5.2, 1.6.5.3
   2-Demethylmenaquinone 8 + NADH + H+ => NAD + 2-Demethylmenaquinol 8  (cytosol)
   Genes: LCD42_RS08420 [WP_023337096.1]

89. Trimethylamine N-oxide reductase (demethylmenaquinol 8) (rxn09315_c0)
   (CH3)3NO + H+ + 2-Demethylmenaquinol 8 <=> (CH3)3N + H2O + 2-Demethylmenaquinone 8  (cytosol)
   Genes: WP_014882977.1 or WP_014883207.1 or WP_038421176.1 or WP_014884814.1 or LCD42_RS07335 [WP_014883209.1] or LCD42_RS07330 [WP_014883208.1] or WP_014884815.1

90. Dimethyl sulfoxide reductase (Demethylmenaquinol 8) (rxn08356_c0)
   DMSO + 2-Demethylmenaquinol 8 <=> H2O + Methyl sulfide + 2-Demethylmenaquinone 8  (cytosol)
   Genes: WP_014882977.1 or WP_014883207.1 or WP_038421176.1 or WP_014884814.1 or LCD42_RS07335 [WP_014883209.1] or LCD42_RS07330 [WP_014883208.1] or WP_014884815.1

91. Dimethyl sulfoxide reductase (Menaquinol 8) (rxn08354_c0)
   DMSO + Menaquinol 8 <=> Methyl sulfide + H2O + Menaquinone 8  (cytosol)
   Genes: WP_014882977.1 or WP_014883207.1 or WP_038421176.1 or WP_014884814.1 or LCD42_RS07335 [WP_014883209.1] or LCD42_RS07330 [WP_014883208.1] or WP_014884815.1

92. NADH dehydrogenase (menaquinone-8 & 0 protons) (rxn08971_c0), EC 1.6.5.3
   Menaquinone 8 + NADH + H+ => Menaquinol 8 + NAD  (cytosol)
   Genes: LCD42_RS08420 [WP_023337096.1]

93. dihydroorotic acid (menaquinone-8) (rxn08336_c0), EC 1.3.3.1
   S-Dihydroorotate + Menaquinone 8 => Orotate + Menaquinol 8  (cytosol)
   Genes: pyrD [WP_014883242.1]

94. Malate dehydrogenase (menaquinone 8 as acceptor) (rxn08901_c0), EC 1.1.99.16
   L-Malate + Menaquinone 8 => Oxaloacetate + Menaquinol 8  (cytosol)
   Genes: mqo [WP_014884599.1]

95. L-Lactate dehydrogenase (menaquinone) (rxn08793_c0), EC 1.1.2.3
   L-Lactate + Menaquinone 8 => Pyruvate + Menaquinol 8  (cytosol)
   Genes: WP_023331735.1

96. UTP:pyruvate 2-O-phosphotransferase (rxn00460_c0), EC 2.7.1.40
   UTP + Pyruvate => UDP + Phosphoenolpyruvate + H+  (cytosol)
   Genes: pyk [WP_008500455.1] or pykF [WP_014883536.1]

97. pyruvate ferredoxin oxidoreductase (rxn05938_c0), EC 1.2.7.1
   Reducedferredoxin + CO2 + Acetyl-CoA + H+ <=> Oxidizedferredoxin + CoA + Pyruvate  (cytosol)
   Genes: WP_014883972.1

98. CTP:pyruvate 2-O-phosphotransferase (rxn00411_c0), EC 2.7.1.40
   Pyruvate + CTP => Phosphoenolpyruvate + H+ + CDP  (cytosol)
   Genes: pyk [WP_008500455.1] or pykF [WP_014883536.1]

99. Ferredoxin:NADP+ oxidoreductase (rxn05937_c0), EC 1.18.1.2
   NADP + H+ + Reducedferredoxin <=> NADPH + Oxidizedferredoxin  (cytosol)
   Genes: fpr [WP_014885708.1]

100. Ferredoxin:NADP+ oxidoreductase (rxn14159_c0), EC 1.18.1.2
   NADPH + 2 Oxidizedferredoxin => NADP + H+ + 2 Reducedferredoxin  (cytosol)
   Genes: fpr [WP_014885708.1]

101. Phosphatidylglycerol synthase (n-C18:0) (rxn09113_c0), EC 2.7.8.5
   Glycerol-3-phosphate + CDP-1,2-dioctadecanoylglycerol <=> CMP + Phosphatidylglycerophosphate dioctadecanoyl  (cytosol)
   Genes: WP_023337474.1

102. phosphatidylglycerol phosphate phosphatase (n-C18:0) (rxn09106_c0), EC 3.1.3.27
   Phosphatidylglycerophosphate dioctadecanoyl + H2O => Phosphate + H+ + Phosphatidylglycerol dioctadecanoyl  (cytosol)
   Genes: WP_023337378.1

103. stearoyl-cardiolipin synthase (rxn10336_c0)
   2 Phosphatidylglycerol dioctadecanoyl => Glycerol + Stearoylcardiolipin (B. subtilis)  (cytosol)

104. glycerol-3-phosphate acyltransferase (C14:0) (rxn08547_c0), EC 2.3.1.15
   Glycerol-3-phosphate + Myristoyl-ACP => ACP + 1-tetradecanoyl-sn-glycerol 3-phosphate  (cytosol)
   Genes: WP_014882135.1

105. 1-tetradecanoyl-sn-glycerol 3-phosphate O-acyltransferase (n-C14:0) (rxn08084_c0), EC 2.3.1.51
   1-tetradecanoyl-sn-glycerol 3-phosphate + H+ + Myristoyl-ACP => 1,2-ditetradecanoyl-sn-glycerol 3-phosphate + ACP  (cytosol)
   Genes: plsC [WP_014885242.1]

106. CDP-diacylglycerol synthetase (n-C14:0) (rxn08307_c0), EC 2.7.7.41
   CTP + 1,2-ditetradecanoyl-sn-glycerol 3-phosphate => PPi + H+ + CDP-1,2-ditetradecanoylglycerol  (cytosol)
   Genes: cdsA [WP_014882632.1]

107. Phosphatidylserine syntase (n-C14:0) (rxn09206_c0), EC 2.7.8.8
   CDP-1,2-ditetradecanoylglycerol + L-Serine => phosphatidylserine ditetradecanoyl + CMP + 2 H+  (cytosol)
   Genes: pssA [WP_023331103.1]

108. Phosphatidylserine decarboxylase (n-C14:0) (rxn09198_c0), EC 4.1.1.65
   2 H+ + phosphatidylserine ditetradecanoyl => phosphatidylethanolamine ditetradecanoyl + CO2  (cytosol)
   Genes: WP_014882219.1

109. CDP-Diacylglycerol pyrophostatase (n-C14:0) (rxn08200_c0), EC 3.6.1.26
   H2O + CDP-1,2-ditetradecanoylglycerol => CMP + H+ + 1,2-ditetradecanoyl-sn-glycerol 3-phosphate  (cytosol)
   Genes: WP_014885712.1

110. Phosphatidylglycerol synthase (n-C14:0) (rxn09109_c0), EC 2.7.8.5
   Glycerol-3-phosphate + CDP-1,2-ditetradecanoylglycerol <=> CMP + Phosphatidylglycerophosphate ditetradecanoyl  (cytosol)
   Genes: WP_023337474.1

111. phosphatidylglycerol phosphate phosphatase (n-C14:0) (rxn09102_c0), EC 3.1.3.27
   Phosphatidylglycerophosphate ditetradecanoyl + H2O => Phosphatidylglycerol ditetradecanoyl + Phosphate + H+  (cytosol)
   Genes: WP_023337378.1

112. Lysophospholipase L1 (2-acylglycerophosphotidate, n-C14:0) (periplasm) (rxn08797_c0), EC 3.1.1.5
   H2O + 1-tetradecanoyl-sn-glycerol 3-phosphate <=> H+ + Glycerol-3-phosphate + Myristic acid  (cytosol)
   Genes: WP_014885638.1

113. isotetradecanoyl-glycerol-3-phosphate O-acyltransferase (rxn10207_c0), EC 2.3.1.15
   fa1coa + Glycerol-3-phosphate => 1-isotetradecanoyl-sn-glycerol 3-phosphate + CoA  (cytosol)
   Genes: WP_014882135.1

114. myristoyl-glycerol-3-phosphate O-acyltransferase (rxn10203_c0), EC 2.3.1.15
   Glycerol-3-phosphate + Myristoyl-CoA => CoA + 1-tetradecanoyl-sn-glycerol 3-phosphate  (cytosol)
   Genes: WP_014882135.1

115. glycerol-3-phosphate acyltransferase (C18:1) (rxn08552_c0), EC 2.3.1.15
   2 H+ + Glycerol-3-phosphate + Octadecenoyl-ACP => ACP + 1-octadec-11-enoyl-sn-glycerol 3-phosphate  (cytosol)
   Genes: WP_014882135.1

116. 1-octadec-7-enoyl-sn-glycerol 3-phosphate O-acyltransferase (n-C18:1) (rxn08089_c0), EC 2.3.1.51
   Octadecenoyl-ACP + H+ + 1-octadec-11-enoyl-sn-glycerol 3-phosphate => ACP + 1,2-dioctadec-11-enoyl-sn-glycerol 3-phosphate  (cytosol)
   Genes: plsC [WP_014885242.1]

117. diacylglycerol kinase (n-C18:1) (rxn08300_c0), EC 2.7.1.107
   1,2-Diacyl-sn-glycerol dioctadec-11-enoyl + ATP <=> ADP + 1,2-dioctadec-11-enoyl-sn-glycerol 3-phosphate  (cytosol)
   Genes: WP_023336598.1

118. CDP-diacylglycerol synthetase (n-C18:1) (rxn08312_c0), EC 2.7.7.41
   CTP + 1,2-dioctadec-11-enoyl-sn-glycerol 3-phosphate => PPi + H+ + CDP-1,2-dioctadec-11-enoylglycerol  (cytosol)
   Genes: cdsA [WP_014882632.1]

119. CDP-Diacylglycerol pyrophostatase (n-C18:1) (rxn08205_c0), EC 3.6.1.26
   CDP-1,2-dioctadec-11-enoylglycerol + H2O => 1,2-dioctadec-11-enoyl-sn-glycerol 3-phosphate + CMP + H+  (cytosol)
   Genes: WP_014885712.1

120. Phosphatidylserine syntase (n-C18:1) (rxn09211_c0), EC 2.7.8.8
   L-Serine + CDP-1,2-dioctadec-11-enoylglycerol => phosphatidylserine dioctadec-11-enoyl + CMP + 2 H+  (cytosol)
   Genes: pssA [WP_023331103.1]

121. Phosphatidylserine decarboxylase (n-C18:1) (rxn09203_c0), EC 4.1.1.65
   2 H+ + phosphatidylserine dioctadec-11-enoyl => CO2 + phosphatidylethanolamine dioctadec-11-enoyl  (cytosol)
   Genes: WP_014882219.1

122. Phosphatidylglycerol synthase (n-C14:1) (rxn09110_c0), EC 2.7.8.5
   Glycerol-3-phosphate + CDP-1,2-ditetradec-7-enoylglycerol <=> CMP + Phosphatidylglycerophosphate ditetradec-7-enoyl  (cytosol)
   Genes: WP_023337474.1

123. phosphatidylglycerol phosphate phosphatase (n-C14:1) (rxn09103_c0), EC 3.1.3.27
   Phosphatidylglycerophosphate ditetradec-7-enoyl + H2O => Phosphatidylglycerol ditetradec-7-enoyl + Phosphate + H+  (cytosol)
   Genes: WP_023337378.1

124. Lysophospholipase L2 (2-acylglycerophosphotidate, n-C14:0) (rxn08818_c0), EC 3.1.1.5
   2-tetradecanoyl-sn-glycerol 3-phosphate + H2O <=> 2 H+ + Glycerol-3-phosphate + Myristic acid  (cytosol)
   Genes: WP_014885638.1

125. Glycerophosphodiester phosphodiesterase (Glycerophosphoserine) (rxn08668_c0), EC 3.1.4.46
   Glycerophosphoserine + H2O <=> L-Serine + H+ + Glycerol-3-phosphate  (cytosol)
   Genes: WP_023336597.1

126. isohexadecanoyl-CDPdiacylglycerol-serine O-phosphatidyltransferase (rxn10231_c0), EC 2.7.8.8
   CDP-1,2-diisohexadecanoylglycerol + L-Serine => Diisohexadecanoylphosphatidylserine + CMP + 2 H+  (cytosol)
   Genes: pssA [WP_023331103.1]

127. isohexadecanoyl-phosphatidylserine decarboxylase (rxn10237_c0), EC 4.1.1.65
   2 H+ + Diisohexadecanoylphosphatidylserine => Diisohexadecanoylphosphatidylethanolamine + CO2  (cytosol)
   Genes: WP_014882219.1

128. isotetradecanoyl-CDPdiacylglycerol-serine O-phosphatidyltransferase (rxn10228_c0), EC 2.7.8.8
   CDP-1,2-diisotetradecanoylglycerol + L-Serine => Diisotetradecanoylphosphatidylserine + CMP + 2 H+  (cytosol)
   Genes: pssA [WP_023331103.1]

129. isotetradecanoyl-phosphatidylserine decarboxylase (rxn10234_c0), EC 4.1.1.65
   2 H+ + Diisotetradecanoylphosphatidylserine => Diisotetradecanoylphosphatidylethanolamine + CO2  (cytosol)
   Genes: WP_014882219.1

130. L-Serine hydro-lyase (adding homocysteine) (rxn00953_c0), EC 4.2.1.22
   L-Serine + Homocysteine <=> Cystathionine + H2O  (cytosol)
   Genes: WP_023337177.1

131. Cystathionine L-homocysteine-lyase (deaminating) (rxn00950_c0), EC 4.4.1.8
   H2O + Cystathionine => NH3 + Pyruvate + Homocysteine  (cytosol)
   Genes: WP_023337794.1

132. Phosphatidylserine syntase (n-C16:1) (rxn09209_c0), EC 2.7.8.8
   CDP-1,2-dihexadec-9-enoylglycerol + L-Serine => phosphatidylserine dihexadec-9-enoyl + CMP + 2 H+  (cytosol)
   Genes: pssA [WP_023331103.1]